# Cyanoamino acid metabolism - Klebsiella pneumoniae subsp. pneumoniae MGH 78578 (serotype K52)
KEGG pathway kpn00460
Organism: Klebsiella pneumoniae subsp. pneumoniae MGH 78578 (serotype K52) (Prokaryotes > Bacteria > Enterobacteria > Klebsiella)
Projected from a reference pathway through KEGG orthologs, so not all of it need apply to this organism.
Class: Metabolism > Metabolism of other amino acids

[Reactions]
L-Aspartate => L-Asparagine. ATP + L-Aspartate + Ammonia <=> AMP + Diphosphate + L-Asparagine (R00483, EC 6.3.1.1). Catalysed by aspartate--ammonia ligase: asnA (KPN_04149).
L-Asparagine => L-Aspartate. L-Asparagine + H2O <=> L-Aspartate + Ammonia (R00485, EC 3.5.1.1). Catalysed by L-asparaginase: KPN_01165, ansA (KPN_01203); L-asparaginase / beta-aspartyl-peptidase: ybiK (KPN_00861).
3-Cyano-L-alanine => gamma-Glutamyl-beta-cyanoalanine. 3-Cyano-L-alanine + L-Glutamate <=> gamma-Glutamyl-beta-cyanoalanine + H2O (R03970, EC 2.3.2.2). Catalysed by gamma-glutamyltranspeptidase / glutathione hydrolase: ggt (KPN_03807).
3-Aminopropiononitrile => gamma-Glutamyl-beta-aminopropiononitrile. 3-Aminopropiononitrile + L-Glutamate <=> gamma-Glutamyl-beta-aminopropiononitrile + H2O (R03971, EC 2.3.2.2). Catalysed by gamma-glutamyltranspeptidase / glutathione hydrolase: ggt.
Dhurrin => (S)-4-Hydroxymandelonitrile. Dhurrin + H2O <=> (S)-4-Hydroxymandelonitrile + beta-D-Glucose (R10035, EC 3.2.1.21). Catalysed by beta-glucosidase: bglX (KPN_02568).
Glycine <=> L-Serine. 5,10-Methylenetetrahydrofolate + Glycine + H2O <=> Tetrahydrofolate + L-Serine (R00945, EC 2.1.2.1). Catalysed by glycine hydroxymethyltransferase: glyA (KPN_02876).
Prunasin => Mandelonitrile. Prunasin + H2O <=> Mandelonitrile + D-Glucose (R02558, EC 3.2.1.21). Catalysed by beta-glucosidase: bglX.
Amygdalin => Prunasin. Prunasin + D-Glucose <=> Amygdalin + H2O (R02985, EC 3.2.1.21). Catalysed by beta-glucosidase: bglX.
Lotaustralin => (2R)-2-Hydroxy-2-methylbutanenitrile. Lotaustralin + H2O <=> (2R)-2-Hydroxy-2-methylbutanenitrile + beta-D-Glucose (R10039, EC 3.2.1.21). Catalysed by beta-glucosidase: bglX.
Linamarin => Acetone cyanohydrin. Linamarin + H2O <=> Acetone cyanohydrin + beta-D-Glucose (R10040, EC 3.2.1.21). Catalysed by beta-glucosidase: bglX.
